De Novo Triacylglycerol Biosynthesis TG(20:4(5Z,8Z,11Z,14Z)/18:1(11Z)/20:4(5Z,8Z,11Z,14Z)) (PW152693)

Organism: Bos taurus
Category: Metabolic
Propagated by homology from PW017010

Summary
A triglyceride (TG, triacylglycerol, TAG, or triacylglyceride) is an ester derived from glycerol and three fatty acids. Triglycerides are the main constituents of body fat in humans and other animals, as well as vegetable fat. They are also present in the blood to enable the bidirectional transference of adipose fat and blood glucose from the liver, and are a major component of human skin oils. (Wikipedia) De novo biosynthesis of triglycerides is also known as the phosphatidic acid pathway, and it is mainly associated with the liver and adipose tissue. All membrane-localized enzymes are coloured dark green in the image. First, dihydroxyacetone phosphate (or glycerone phosphate) from glycolysis is used by the cytosolic enzyme glycerol-3-phosphate dehydrogenase [NAD(+)] to synthesize sn-glycerol 3-phosphate. Second, the mitochondrial outer membrane enzyme glycerol-3-phosphate acyltransferase esterifies an acyl-group to the sn-1 position of sn-glycerol 3-phosphate to form 1-acyl-sn-glycerol 3-phosphate (lysophosphatidic acid or LPA). The next three steps are localized to the endoplasmic reticulum membrane. The enzyme 1-acyl-sn-glycerol-3-phosphate acyltransferase converts LPA into phosphatidic acid (1,2-diacyl-sn-glycerol 3-phosphate) by esterifying an acyl-group to the sn-2 position of the glycerol backbone. Next, magnesium-dependent phosphatidate phosphatase catalyzes the conversion of phosphatidic acid into diacylglycerol. Last, the enzyme diacylglycerol O-acyltransferase synthesizes triacylglycerol from diacylglycerol and a fatty acyl-CoA.

Proteins
Glycerol-3-phosphate dehydrogenase [NAD(+)], cytoplasmic (GPD1, Q5EA88)

Metabolites
Arachidonyl-CoA; cis-Vaccenoyl-CoA; Coenzyme A; DG(20:4(5Z,8Z,11Z,14Z)/18:1(11Z)/0:0); Dihydroxyacetone phosphate; Glycerol 3-phosphate; Hydrogen Ion; LysoPA(20:4(5Z,8Z,11Z,14Z)/0:0); NAD; NADH; PA(20:4(5Z,8Z,11Z,14Z)/18:1(11Z)); Phosphate; TG(20:4(5Z,8Z,11Z,14Z)/18:1(11Z)/20:4(5Z,8Z,11Z,14Z))[iso3]; Water

Reactions among these elements
1. Dihydroxyacetone phosphate + NADH => Glycerol 3-phosphate + NAD; catalysed by Glycerol-3-phosphate dehydrogenase [NAD(+)], cytoplasmic (GPD1)
2. Arachidonyl-CoA + Glycerol 3-phosphate => Coenzyme A + LysoPA(20:4(5Z,8Z,11Z,14Z)/0:0); catalysed by Glycerol-3-phosphate acyltransferase (GNPAT)
3. LysoPA(20:4(5Z,8Z,11Z,14Z)/0:0) + cis-Vaccenoyl-CoA => Coenzyme A + PA(20:4(5Z,8Z,11Z,14Z)/18:1(11Z)); catalysed by 1-Acyl-sn-glycerol-3-phosphate acyltransferase
4. PA(20:4(5Z,8Z,11Z,14Z)/18:1(11Z)) + Water => DG(20:4(5Z,8Z,11Z,14Z)/18:1(11Z)/0:0) + Phosphate; catalysed by Phosphatidate phosphatase
5. DG(20:4(5Z,8Z,11Z,14Z)/18:1(11Z)/0:0) + Arachidonyl-CoA => TG(20:4(5Z,8Z,11Z,14Z)/18:1(11Z)/20:4(5Z,8Z,11Z,14Z))[iso3] + Coenzyme A; catalysed by Diacylglycerol O-acyltransferase